Butanoate metabolism in Burkholderia ubonensis MSMB22
Subsystem of KBase model GCF_000959245.1, a genome-scale metabolic model of Burkholderia ubonensis MSMB22. It holds 3 reactions and 23 genes.
The model file names no subsystems; reactions are grouped by the subsystem or pathway that their identifiers have in BiGG, VMH, KEGG or MetaCyc, so a group may be only a fragment of its pathway.

reaction | equation | compartment | EC | gene rule | PMID
rxn00038_c0: (R)-3-((R)-3-Hydroxybutanoyloxy)-butanoate hydroxybutanoylhydrolase | H2O + (R)-3-((R)-3-Hydroxybutanoyloxy)butanoate <=> H+ + 2 (R)-3-Hydroxybutanoate | cytosol | 3.1.1.22 | BW23_RS19430 | -
rxn00160_c0: (R)-Malate:NAD+ oxidoreductase (decarboxylating) | NAD + D-Malate => NADH + CO2 + Pyruvate | cytosol | 1.1.1.83 | BW23_RS03655 | -
rxn00988_c0: Acetoacetate:CoA ligase (AMP-forming) | ATP + CoA + Acetoacetate => PPi + AMP + H+ + Acetoacetyl-CoA | cytosol | 6.2.1.16 | BW23_RS03815 and BW23_RS12995 and BW23_RS22915 and BW23_RS12160 and BW23_RS15885 and BW23_RS02220 and BW23_RS13990 and BW23_RS22945 and BW23_RS12140 and BW23_RS14285 and BW23_RS16050 and BW23_RS20925 and BW23_RS12135 and BW23_RS26560 and BW23_RS14550 and BW23_RS11990 and BW23_RS13195 and BW23_RS14890 and BW23_RS06745 and BW23_RS14905 and BW23_RS12130 | -

Genes: BW23_RS19430, BW23_RS03655, BW23_RS03815, BW23_RS12995, BW23_RS22915, BW23_RS12160, BW23_RS15885, BW23_RS02220, BW23_RS13990, BW23_RS22945, BW23_RS12140, BW23_RS14285, BW23_RS16050, BW23_RS20925, BW23_RS12135, BW23_RS26560, BW23_RS14550, BW23_RS11990, BW23_RS13195, BW23_RS14890, BW23_RS06745, BW23_RS14905, BW23_RS12130